AGORA2 Providencia alcalifaciens RIMD 1656011: Pyrimidine synthesis
Organism: Providencia alcalifaciens RIMD 1656011
22 reactions and 10 genes.
Reactions are grouped by the subsystem they have in other AGORA2 strains.

1. Carbamoyl-Phosphate Synthase (Glutamine-Hydrolysing) (CBPS), EC 6.3.5.5
   2 ATP + L-glutamine + H2O + Bicarbonate => 2 ADP + Carbamoyl phosphate + L-glutamate + 2 H+ + phosphate  (cytoplasm)
   Genes: HMPREF1565_RS08880 and HMPREF1565_RS08885

2. aspartate carbamoyltransferase (ASPCT), EC 2.1.3.2
   L-aspartate + Carbamoyl phosphate => N-Carbamoyl-L-aspartate + H+ + phosphate  (cytoplasm)
   Genes: HMPREF1565_RS17770 or HMPREF1565_RS17775

3. Dihydroorotase (DHORTS), EC 3.5.2.3
   (S)-dihydroorotate + H2O <=> N-Carbamoyl-L-aspartate + H+  (cytoplasm)
   Genes: HMPREF1565_RS06150

4. CTP Synthase (Glutamine) (CTPS2), EC 6.3.4.2
   ATP + L-glutamine + H2O + UTP => ADP + CTP + L-glutamate + 2 H+ + phosphate  (cytoplasm)
   Genes: HMPREF1565_RS11530

5. dihydoorotic acid dehydrogenase (quinone8) (DHORD2), EC 1.3.5.2
   (S)-dihydroorotate + Ubiquinone-8 => Orotate + Ubiquinol-8  (cytoplasm)
   Genes: HMPREF1565_RS07365

6. Orotidine-5-phosphate pyrophosphate phosphoribosyltransferase (OROTPT), EC 2.4.2.10
   Orotate + 5-Phospho-alpha-D-ribose 1-diphosphate => Orotidine 5-phosphate + Diphosphate  (cytoplasm)
   Genes: HMPREF1565_RS02585

7. Orotidine-5-Phosphate Decarboxylase (OMPDC), EC 4.1.1.23
   H+ + Orotidine 5-phosphate => CO2 + UMP  (cytoplasm)
   Genes: HMPREF1565_RS14270

8. dihydroorotic acid (menaquinone-8) (DHORD5), EC 1.3.5.2
   (S)-dihydroorotate + Menaquinone 8 => Menaquinol 8 + Orotate  (cytoplasm)
   Genes: HMPREF1565_RS07365

9. Uridine Kinase (ATP:Uridine) (URIK1), EC 2.7.1.213, 2.7.1.48
   ATP + Uridine => ADP + H+ + UMP  (cytoplasm)
   Genes: HMPREF1565_RS04745

10. cytidine kinase (dCTP:Cytidine) (URIK10), EC 2.7.1.48
   Cytidine + dCTP => CMP + dCDP + H+  (cytoplasm)
   Genes: HMPREF1565_RS04745

11. cytidine kinase (dUTP:Cytidine) (URIK11), EC 2.7.1.48
   Cytidine + dUTP => CMP + dUDP + H+  (cytoplasm)
   Genes: HMPREF1565_RS04745

12. cytidine kinase (dATP:Cytidine) (URIK12), EC 2.7.1.48
   Cytidine + dATP => CMP + dADP + H+  (cytoplasm)
   Genes: HMPREF1565_RS04745

13. cytidine kinase (dGTP:Cytidine) (URIK13), EC 2.7.1.48
   Cytidine + dGTP => CMP + dGDP + H+  (cytoplasm)
   Genes: HMPREF1565_RS04745

14. cytidine kinase (dTTP:Cytidine) (URIK14), EC 2.7.1.48
   Cytidine + dTTP => CMP + dTDP + H+  (cytoplasm)
   Genes: HMPREF1565_RS04745

15. uridine kinase (GTP:Uridine) (URIK2), EC 2.7.1.48
   GTP + Uridine => GDP + H+ + UMP  (cytoplasm)
   Genes: HMPREF1565_RS04745

16. uridine kinase (ITP:Uridine) (URIK3), EC 2.7.1.48
   ITP(3-) + Uridine => H+ + IDP(3-) + UMP  (cytoplasm)
   Genes: HMPREF1565_RS04745

17. uridine kinase (UTP:Uridine) (URIK4), EC 2.7.1.48
   Uridine + UTP => H+ + UDP + UMP  (cytoplasm)
   Genes: HMPREF1565_RS04745

18. uridine kinase (dCTP:Uridine) (URIK5), EC 2.7.1.48
   dCTP + Uridine => dCDP + H+ + UMP  (cytoplasm)
   Genes: HMPREF1565_RS04745

19. uridine kinase (dUTP:Uridine) (URIK6), EC 2.7.1.48
   dUTP + Uridine => dUDP + H+ + UMP  (cytoplasm)
   Genes: HMPREF1565_RS04745

20. uridine kinase (dATP:Uridine) (URIK7), EC 2.7.1.48
   dATP + Uridine => dADP + H+ + UMP  (cytoplasm)
   Genes: HMPREF1565_RS04745

21. uridine kinase (dGTP:Uridine) (URIK8), EC 2.7.1.48
   dGTP + Uridine => dGDP + H+ + UMP  (cytoplasm)
   Genes: HMPREF1565_RS04745

22. uridine kinase (dTTP:Uridine) (URIK9), EC 2.7.1.48
   dTTP + Uridine => dTDP + H+ + UMP  (cytoplasm)
   Genes: HMPREF1565_RS04745

Genes: HMPREF1565_RS17770, HMPREF1565_RS17775, HMPREF1565_RS08880, HMPREF1565_RS08885, HMPREF1565_RS11530, HMPREF1565_RS07365, HMPREF1565_RS06150, HMPREF1565_RS14270, HMPREF1565_RS02585, HMPREF1565_RS04745